ubiquinol-8 biosynthesis (eukaryotic) in Sharpea azabuensis
Subsystem of 322505.0 (lanl/friendlyNets), a genome-scale metabolic model of Sharpea azabuensis. It holds 3 reactions.
The model file names no subsystems; reactions are grouped by the subsystem or pathway that their identifiers have in BiGG, VMH, KEGG or MetaCyc, so a group may be only a fragment of its pathway.

1. RXN-9277, EC 1.14.13.-
   NADPH + O2 + H+ + 3-Octaprenyl-4-hydroxybenzoate -> 3,4-dihydroxy-5-all-trans-octaprenylbenzoate + H2O + NADP  (cytosol)

2. 3-octaprenyl-4,5-dihydroxybenzoate methyltransferase, EC 2.1.1.114
   S-Adenosyl-L-methionine + 3,4-dihydroxy-5-all-trans-octaprenylbenzoate -> S-Adenosyl-homocysteine + H+ + 3-(3,7,11,15,19,23-octamethyltetracosa-2,6,10,14,18,22-hexaenyl) -4-hydroxy-5-methoxy-benzoic acid  (cytosol)

3. RXN-9283, EC 4.1.1.-
   3-(3,7,11,15,19,23-octamethyltetracosa-2,6,10,14,18,22-hexaenyl) -4-hydroxy-5-methoxy-benzoic acid + H+ -> CO2 + 2-Octaprenyl-6-methoxyphenol  (cytosol)